One subsystem of AGORA 1.03 Atopobium rimae ATCC 49626, a genome-scale metabolic model of Atopobium rimae ATCC 49626: 16 reactions and 14 genes.

- acetate + ATP <=> Acetyl phosphate + ADP in the cytosol. acetate kinase (EC 2.7.2.1, 2.7.2.15), encoded by g.2245.peg.1011.
- Acetyl-CoA + phosphate <=> Acetyl phosphate + CoA in the cytosol. phosphotransacetylase (EC 2.3.1.8), encoded by g.2245.peg.1107.
- D-Glyceraldehyde + H+ + NADH <=> Glycerol + NAD+ in the cytosol. alcohol dehydrogenase (glycerol) (EC 1.1.1.21, 1.1.1.72), encoded by g.2245.peg.1244 or g.2245.peg.799.
- H2O + (R)-S-lactoylglutathionate(1-) => Reduced glutathione + H+ + (R)-lactate in the cytosol. Hydroxyacylglutathione Hydrolase (EC 3.1.2.6), encoded by g.2245.peg.82.
- 2 Ferricytochrome c + (R)-lactate => 2 Ferrocytochrome C + 2 H+ + pyruvate in the cytosol. D-Lactate dehydrogenase irreversible, encoded by g.2245.peg.131.
- (R)-lactate + NAD+ <=> H+ + NADH + pyruvate in the cytosol. D-Lactate Dehydrogenase (EC 1.1.1.28), encoded by g.2245.peg.131 or g.2245.peg.131.
- CoA + pyruvate => Acetyl-CoA + Formate in the cytosol. pyruvate formate lyase (EC 2.3.1.54), encoded by (g.2245.peg.121 or g.2245.peg.939) or g.2245.peg.1257.
- acetaldehyde + CoA + NAD+ <=> Acetyl-CoA + H+ + NADH in the cytosol. acetaldehyde dehydrogenase (acetylating) (EC 1.2.1.10), encoded by g.2245.peg.799 or g.2245.peg.1244.
- Acetyl-CoA + CO2 + Reduced ferredoxin <=> CoA + Oxidized ferredoxin + H+ + pyruvate in the cytosol. Pyruvate-flavodoxin oxidoreductase (EC 1.2.7.-), encoded by g.2245.peg.20.
- (R)-lactate + Ubiquinone-8 => pyruvate + Ubiquinol-8 in the cytosol. D-lactate dehydrogenase, encoded by g.2245.peg.131.
- (S)-lactate => acetaldehyde + Formate in the cytosol. S lactate acetaldehyde lyase formate forming, irreversible, encoded by g.2245.peg.1412.
- 2 Ferricytochrome c + (S)-lactate => 2 Ferrocytochrome C + 2 H+ + pyruvate in the cytosol. L-Lactate dehydrogenase, irreversible, encoded by g.2245.peg.1396.
- (S)-lactate + Ubiquinone-8 => pyruvate + Ubiquinol-8 in the cytosol. L-Lactate dehydrogenase (ubiquinone) (EC 1.1.2.3), encoded by g.2245.peg.1396.
- (S)-lactate + Menaquinone 8 => Menaquinol 8 + pyruvate in the cytosol. L-Lactate dehydrogenase (menaquinone) (EC 1.1.2.3), encoded by g.2245.peg.1396.
- H+ + Oxaloacetate + phosphate <=> CO2 + H2O + Phosphoenolpyruvate in the cytosol. phosphoenolpyruvate carboxylase, reversible, encoded by g.2245.peg.552.
- acetate + Diphosphate => Acetyl phosphate + phosphate in the cytosol. Pyrophosphate:acetate phosphotransferase, encoded by g.2245.peg.378.

Genes: g.2245.peg.799, g.2245.peg.1244, g.2245.peg.1011, g.2245.peg.131, g.2245.peg.82, g.2245.peg.1412, g.2245.peg.1396, g.2245.peg.121, g.2245.peg.939, g.2245.peg.1257, g.2245.peg.20, g.2245.peg.552, g.2245.peg.378, g.2245.peg.1107

Subsystem: Pyruvate metabolism